A KEGG organism pathway
Organism: Granulicella sp. 5B5 (Prokaryotes > Bacteria > Acidobacteriota > Granulicella)
The steps and any description are KEGG's general ones. This genome's genes are matched to them by orthology.
Only part of this genome's gene assignments is listed here. (part 5 of 5)

Further reactions
3-Hydroxyanthranilate <=> Cinnavalininate. 2 3-Hydroxyanthranilate + 4 Oxygen <=> Cinnavalininate + 2 Superoxide + 2 Hydrogen peroxide + 2 H+ (R02670, EC 1.11.1.21). Catalysed by catalase-peroxidase: katG.
Nicotinate D-ribonucleotide <=> Nicotinate. Nicotinate D-ribonucleotide + Diphosphate + ADP + Orthophosphate <=> Nicotinate + 5-Phospho-alpha-D-ribose 1-diphosphate + ATP + H2O + H+ (R01724, EC 6.3.4.21). Catalysed by nicotinate phosphoribosyltransferase: pncB (GOB94_04445).
Nicotinate <=> Nicotinamide. Nicotinamide + H2O <=> Nicotinate + Ammonia (R01268, EC 3.5.1.19). Catalysed by nicotinamidase/pyrazinamidase: GOB94_04825.
Nicotinate D-ribonucleotide <=> Deamino-NAD+. Deamino-NAD+ + H2O <=> AMP + Nicotinate D-ribonucleotide (R03004, EC 3.6.1.9). Catalysed by nucleoside triphosphate diphosphatase: mazG.
Nicotinate D-ribonucleoside <=> Nicotinate. Nicotinate D-ribonucleoside + Orthophosphate <=> Nicotinate + alpha-D-Ribose 1-phosphate + H+ (R02295, EC 2.4.2.1). Catalysed by purine-nucleoside phosphorylase: GOB94_03345.
NAD+ <=> NADP+. ATP + NAD+ <=> ADP + NADP+ (R00104, EC 2.7.1.23). Catalysed by NAD+ kinase: GOB94_15115.
NAD+ <=> NADP+. NADPH + NAD+ <=> NADP+ + NADH (R00112, EC 1.6.1.1). Catalysed by NAD(P) transhydrogenase: GOB94_12065.
dGDP <=> dGTP. dGTP + Pyruvate <=> dGDP + Phosphoenolpyruvate (R01858, EC 2.7.1.40). Catalysed by pyruvate kinase: pyk.
dGDP <=> dGMP. ATP + dGMP <=> ADP + dGDP (R02090, EC 2.7.4.8). Catalysed by guanylate kinase: GOB94_13545.
dCDP <=> dCMP. ATP + dCMP <=> ADP + dCDP (R01665, EC 2.7.4.25). Catalysed by CMP/dCMP kinase: GOB94_04565.
Links Enzyme N6-(lipoyl)lysine + 4-Methyl-2-oxopentanoate and [Dihydrolipoyllysine-residue (2-methylpropanoyl)transferase] S-(3-methylbutanoyl)dihydrolipoyllysine. 4-Methyl-2-oxopentanoate + Enzyme N6-(lipoyl)lysine <=> [Dihydrolipoyllysine-residue (2-methylpropanoyl)transferase] S-(3-methylbutanoyl)dihydrolipoyllysine + CO2 (R01702, EC 1.2.4.4). Catalysed by 2-oxoisovalerate dehydrogenase E1 component: GOB94_00575.
GDP-mannose <=> GDP-L-gulose (R07672, EC 5.1.3.18). Catalysed by GDP-D-mannose 3', 5'-epimerase: GOB94_10710.
GDP-L-gulose <=> GDP-L-galactose (R07673, EC 5.1.3.-). Catalysed by GDP-D-mannose 3', 5'-epimerase: GOB94_10710.
L-Alanine <=> Pyruvate. L-Alanine + NAD+ + H2O <=> Pyruvate + Ammonia + NADH + H+ (R00396, EC 1.4.1.1). Catalysed by alanine dehydrogenase: ald (GOB94_03675).
2,3-Dihydroxytoluene <=> 2-Hydroxy-6-keto-2,4-heptadienoate. 2,3-Dihydroxytoluene + Oxygen <=> 2-Hydroxy-6-keto-2,4-heptadienoate (R04089, EC 1.13.11.2). Catalysed by catechol 2,3-dioxygenase: GOB94_05080.
Formate <=> CO2. Formate + NAD+ <=> H+ + CO2 + NADH (R00519, EC 1.17.1.9). Catalysed by formate dehydrogenase major subunit: GOB94_10280.
Formate <=> Oxalate. Oxalate <=> Formate + CO2 (R00522, EC 4.1.1.2). Catalysed by oxalate decarboxylase: GOB94_06455, GOB94_10210.
L-Arginine <=> D-Arginine (R00567, EC 5.1.1.10). Catalysed by amino-acid racemase: GOB94_05970.
Indole <=> L-Tryptophan. L-Serine + Indole <=> L-Tryptophan + H2O (R00674, EC 4.2.1.20). Catalysed by tryptophan synthase alpha chain: GOB94_07470; tryptophan synthase beta chain: trpB.
D-Gluconic acid <=> D-Glucono-1,5-lactone. D-Glucono-1,5-lactone + H2O <=> D-Gluconic acid (R01519, EC 3.1.1.17). Catalysed by gluconolactonase: GOB94_16380.
D-Glucono-1,5-lactone <=> beta-D-Glucose. beta-D-Glucose + NAD+ <=> D-Glucono-1,5-lactone + NADH + H+ (R01520, EC 1.1.1.47). Catalysed by glucose 1-dehydrogenase: GOB94_02920.
D-Glucono-1,5-lactone <=> beta-D-Glucose. beta-D-Glucose + NADP+ <=> D-Glucono-1,5-lactone + NADPH + H+ (R01521, EC 1.1.1.47). Catalysed by glucose 1-dehydrogenase: GOB94_02920.
D-Gluconic acid <=> 6-Phospho-D-gluconate. ATP + D-Gluconic acid <=> ADP + 6-Phospho-D-gluconate (R01737, EC 2.7.1.12). Catalysed by gluconokinase: GOB94_13695.
2-Dehydro-3-deoxy-D-gluconate <=> (4S)-4,6-Dihydroxy-2,5-dioxohexanoate. 2-Dehydro-3-deoxy-D-gluconate + NAD+ <=> (4S)-4,6-Dihydroxy-2,5-dioxohexanoate + NADH + H+ (R01542, EC 1.1.1.127). Catalysed by 2-dehydro-3-deoxy-D-gluconate 5-dehydrogenase: GOB94_03640.
Thymine <=> Thymidine. Thymidine + Orthophosphate <=> Thymine + 2-Deoxy-D-ribose 1-phosphate (R01570, EC 2.4.2.2). Catalysed by pyrimidine-nucleoside phosphorylase: GOB94_03320.
Thymidine <=> dTMP. ATP + Thymidine <=> ADP + dTMP (R01567, EC 2.7.1.21). Catalysed by thymidine kinase: GOB94_11190.
dTTP <=> dTMP. dTTP + H2O <=> dTMP + Diphosphate (R11323, EC 3.6.1.9). Catalysed by nucleoside triphosphate diphosphatase: mazG.
Allantoate <=> (S)-Ureidoglycine. Allantoate + H2O <=> (S)-Ureidoglycine + Ammonia + CO2 (R02423, EC 3.5.3.9). Catalysed by allantoate deiminase: GOB94_05385.
Urea <=> Urea-1-carboxylate. ATP + Urea + HCO3- <=> ADP + Orthophosphate + Urea-1-carboxylate (R00774, EC 6.3.4.6). Catalysed by urea/guanidine carboxylase: uca (GOB94_06565).
Urea-1-carboxylate <=> CO2. Urea-1-carboxylate + H2O <=> 2 CO2 + 2 Ammonia (R00005, EC 3.5.1.54). Catalysed by allophanate hydrolase: atzF (GOB94_06570).
HCO3- <=> CO2. HCO3- + H+ <=> CO2 + H2O (R10092, EC 4.2.1.1). Catalysed by carbonic anhydrase: GOB94_11270.
alpha-Maltose 1-phosphate <=> Amylose. alpha-Maltose 1-phosphate + Amylose(n) <=> Orthophosphate + Amylose(n+2) (R09994, EC 2.4.99.16). Catalysed by starch synthase (maltosyl-transferring): GOB94_05955.
Starch <=> alpha-D-Glucose. Starch + H2O <=> D-Glucose + Starch (R01790, EC 3.2.1.3). Catalysed by glucoamylase: GOB94_07025.
Starch <=> Dextrin. Starch <=> Dextrin + Maltose (R02112, EC 3.2.1.1). Catalysed by maltose alpha-D-glucosyltransferase / alpha-amylase: treS (GOB94_00100).
Maltodextrin <=> Maltose. Maltodextrin + H2O <=> Maltose (R11262, EC 3.2.1.1). Catalysed by maltose alpha-D-glucosyltransferase / alpha-amylase: treS.
Maltose <=> D-Glucose. Maltose + H2O <=> 2 D-Glucose (R00028, EC 3.2.1.20). Catalysed by alpha-glucosidase: GOB94_07950.
Maltose <=> alpha,alpha-Trehalose (R01557, EC 5.4.99.16). Catalysed by maltose alpha-D-glucosyltransferase / alpha-amylase: treS.
Maltose <=> D-Glucose. Amylose + n D-Glucose <=> n Maltose (R05196, EC 2.4.1.25). Catalysed by 4-alpha-glucanotransferase: malQ.
4a-Hydroxytetrahydrobiopterin <=> Dihydrobiopterin. 4a-Hydroxytetrahydrobiopterin <=> Dihydrobiopterin + H2O (R04734, EC 4.2.1.96). Catalysed by 4a-hydroxytetrahydrobiopterin dehydratase: GOB94_01280.
O-Acetyl-L-serine <=> S-Sulfo-L-cysteine. O-Acetyl-L-serine + Thiosulfate <=> S-Sulfo-L-cysteine + Acetate (R03132, EC 2.5.1.144). Catalysed by S-sulfo-L-cysteine synthase (O-acetyl-L-serine-dependent): GOB94_05315.
Naringenin <=> Naringenin 7-O-beta-D-glucoside. Naringenin 7-O-beta-D-glucoside + H2O <=> Naringenin + beta-D-Glucose (R13081, EC 3.2.1.21). Catalysed by beta-glucosidase: GOB94_12475, GOB94_14640, GOB94_16375; beta-glucosidase: GOB94_02850, GOB94_06465.
(S)-4-Hydroxymandelonitrile <=> Dhurrin. Dhurrin + H2O <=> (S)-4-Hydroxymandelonitrile + beta-D-Glucose (R10035, EC 3.2.1.21). Catalysed by beta-glucosidase: GOB94_12475, GOB94_14640, GOB94_16375; beta-glucosidase: GOB94_02850, GOB94_06465.
Reduced FMN <=> Dimethylbenzimidazole. Reduced FMN + Oxygen <=> Dimethylbenzimidazole + D-Erythrose 4-phosphate + H2O (R09083, EC 1.13.11.79). Catalysed by 5,6-dimethylbenzimidazole synthase: bluB (GOB94_00270).
Reduced FMN <=> Prenylated FMNH2. Dimethylallyl phosphate + Reduced FMN <=> Prenylated FMNH2 + Orthophosphate (R11225, EC 2.5.1.129). Catalysed by flavin prenyltransferase: GOB94_02985.
L-Ribulose 5-phosphate <=> L-Ribulose. ATP + L-Ribulose <=> ADP + L-Ribulose 5-phosphate (R02439, EC 2.7.1.16). Catalysed by L-ribulokinase: GOB94_03985.
Formaldehyde <=> Formate. Formaldehyde + NAD+ + H2O <=> Formate + NADH + H+ (R00604, EC 1.2.1.46). Catalysed by glutathione-independent formaldehyde dehydrogenase: GOB94_14830.
Propanoate <=> Propanoyl-CoA. ATP + Propanoate + CoA <=> AMP + Diphosphate + Propanoyl-CoA (R00925, EC 6.2.1.1). Catalysed by acetyl-CoA synthetase: acs.
Propanoate <=> Propanoyl phosphate. ATP + Propanoate <=> ADP + Propanoyl phosphate (R01353, EC 2.7.2.1). Catalysed by acetate kinase: GOB94_00950.
D-Tagatose 1,6-bisphosphate <=> D-Glyceraldehyde 3-phosphate. D-Tagatose 1,6-bisphosphate <=> Glycerone phosphate + D-Glyceraldehyde 3-phosphate (R01069, EC 4.1.2.40). Catalysed by tagatose 1,6-diphosphate aldolase: GOB94_05480.
myo-Inositol 4-phosphate <=> myo-Inositol. myo-Inositol 4-phosphate + H2O <=> myo-Inositol + Orthophosphate (R01186, EC 3.1.3.25). Catalysed by myo-inositol-1(or 4)-monophosphatase: GOB94_13475.
Agmatine <=> N-Carbamoylputrescine. Agmatine + H2O <=> N-Carbamoylputrescine + Ammonia (R01416, EC 3.5.3.12). Catalysed by agmatine deiminase: GOB94_02890.
N-Carbamoylputrescine <=> Putrescine. N-Carbamoylputrescine + H2O <=> Putrescine + CO2 + Ammonia (R01152, EC 3.5.1.53). Catalysed by N-carbamoylputrescine amidase: GOB94_02870.
4-Aminobutyraldehyde <=> 4-Aminobutanoate. 4-Aminobutyraldehyde + NADP+ + H2O <=> 4-Aminobutanoate + NADPH + H+ (R01986, EC 1.2.1.3). Catalysed by aldehyde dehydrogenase (NAD+): GOB94_15550.
4-Aminobutyraldehyde <=> 4-Aminobutanoate. 4-Aminobutyraldehyde + NAD+ + H2O <=> 4-Aminobutanoate + NADH + H+ (R02549, EC 1.2.1.3). Catalysed by aldehyde dehydrogenase (NAD+): GOB94_15550.
3,4-Dihydroxymandelaldehyde <=> 3,4-Dihydroxyphenylethyleneglycol. 3,4-Dihydroxyphenylethyleneglycol + NAD+ <=> 3,4-Dihydroxymandelaldehyde + NADH + H+ (R04880, EC 1.1.1.1). Catalysed by alcohol dehydrogenase, propanol-preferring: GOB94_10630, adhP.
Creatinine <=> Creatine. Creatinine + H2O <=> Creatine (R01884, EC 3.5.2.10). Catalysed by creatinine amidohydrolase: GOB94_12800.
Creatinine <=> N-Methylhydantoin. Creatinine + H2O <=> N-Methylhydantoin + Ammonia (R02922, EC 3.5.4.21). Catalysed by cytosine/creatinine deaminase: GOB94_08650.
N-Methylhydantoin <=> N-Carbamoylsarcosine. ATP + N-Methylhydantoin + 2 H2O <=> ADP + Orthophosphate + N-Carbamoylsarcosine (R03187, EC 3.5.2.14). Catalysed by N-methylhydantoinase A: GOB94_09520; N-methylhydantoinase B: GOB94_09525.
L-Glutamate 5-semialdehyde <=> L-Glutamate. L-Glutamate 5-semialdehyde + NAD+ + H2O <=> L-Glutamate + NADH + H+ (R00245, EC 1.2.1.88). Catalysed by 1-pyrroline-5-carboxylate dehydrogenase: pruA.
D-Galactose <=> D-Tagatose (R13545, EC 5.3.1.4). Catalysed by L-arabinose isomerase: araA.
Arabinan <=> L-Arabinose. Arabinan + H2O <=> Arabinan + L-Arabinose (R01762, EC 3.2.1.55). Catalysed by non-reducing end alpha-L-arabinofuranosidase: GOB94_00685.
Lactose <=> alpha-D-Glucose + D-Galactose. Lactose + H2O <=> alpha-D-Glucose + D-Galactose (R01678, EC 3.2.1.23). Catalysed by beta-galactosidase: GOB94_01970, GOB94_09490.
Raffinose <=> Sucrose. Raffinose + H2O <=> D-Galactose + Sucrose (R01103, EC 3.2.1.22). Catalysed by alpha-galactosidase: GOB94_05330, GOB94_09495, GOB94_11775.
Melibiose <=> D-Glucose. Melibiose + H2O <=> D-Galactose + D-Glucose (R01101, EC 3.2.1.22). Catalysed by alpha-galactosidase: GOB94_05330, GOB94_09495, GOB94_11775.
D-Gal alpha 1->6D-Gal alpha 1->6D-Glucose <=> D-Galactose. D-Gal alpha 1->6D-Gal alpha 1->6D-Glucose + H2O <=> D-Galactose + Melibiose (R05549, EC 3.2.1.22). Catalysed by alpha-galactosidase: GOB94_05330, GOB94_09495, GOB94_11775.
Raffinose <=> Stachyose. Stachyose + H2O <=> Raffinose + D-Galactose (R03634, EC 3.2.1.22). Catalysed by alpha-galactosidase: GOB94_05330, GOB94_09495, GOB94_11775.
sn-Glycerol 3-phosphate <=> Glycerone phosphate. sn-Glycerol 3-phosphate + NAD+ <=> Glycerone phosphate + NADH + H+ (R00842, EC 1.1.1.94). Catalysed by glycerol-3-phosphate dehydrogenase (NAD(P)+): GOB94_05795.
sn-Glycerol 3-phosphate <=> Glycerone phosphate. sn-Glycerol 3-phosphate + NADP+ <=> Glycerone phosphate + NADPH + H+ (R00844, EC 1.1.1.94). Catalysed by glycerol-3-phosphate dehydrogenase (NAD(P)+): GOB94_05795.
sn-Glycerol 3-phosphate <=> Glycerol. ATP + Glycerol <=> ADP + sn-Glycerol 3-phosphate (R00847, EC 2.7.1.30). Catalysed by glycerol kinase: glpK (GOB94_09485).
sn-Glycerol 3-phosphate <=> Glycerone phosphate. sn-Glycerol 3-phosphate + FAD <=> Glycerone phosphate + FADH2 (R00848, EC 1.1.5.3). Catalysed by glycerol-3-phosphate dehydrogenase: GOB94_09480.
sn-Glycerol 3-phosphate <=> 1-Acyl-sn-glycerol 3-phosphate. Acyl phosphate + sn-Glycerol 3-phosphate <=> 1-Acyl-sn-glycerol 3-phosphate + Orthophosphate (R12241, EC 2.3.1.275). Catalysed by acyl phosphate:glycerol-3-phosphate acyltransferase: plsY (GOB94_05790).
N-Acetyl-D-glucosamine 6-phosphate <=> N-Acetylmuramic acid 6-phosphate. (R)-Lactate + N-Acetyl-D-glucosamine 6-phosphate <=> N-Acetylmuramic acid 6-phosphate + H2O (R08555, EC 4.2.1.126). Catalysed by N-acetylmuramic acid 6-phosphate etherase: murQ (GOB94_02240), murQ (GOB94_09895).
Lactosylceramide <=> Globotriaosylceramide. H2O + Globotriaosylceramide <=> D-Galactose + Lactosylceramide (R05961, EC 3.2.1.22). Catalysed by alpha-galactosidase: GOB94_05330, GOB94_09495, GOB94_11775.
5-Dehydro-4-deoxy-D-glucuronate <=> (4S)-4,6-Dihydroxy-2,5-dioxohexanoate (R04383, EC 5.3.1.17). Catalysed by 4-deoxy-L-threo-5-hexosulose-uronate ketol-isomerase: kduI (GOB94_03625).
4-Deoxy-L-threo-hex-4-enopyranuronate <=> 5-Dehydro-4-deoxy-D-glucuronate (R13196, EC 4.2.99.25). Catalysed by unsaturated pyranuronate lyase: GOB94_12425, GOB94_15725.
Ethanolamine <=> Acetaldehyde. Ethanolamine <=> Acetaldehyde + Ammonia (R00749, EC 4.3.1.7). Catalysed by ethanolamine ammonia-lyase large subunit: GOB94_10550; ethanolamine ammonia-lyase small subunit: GOB94_10540.
CDP-diacylglycerol <=> Phosphatidylglycerophosphate. CDP-diacylglycerol + sn-Glycerol 3-phosphate <=> CMP + Phosphatidylglycerophosphate (R01801, EC 2.7.8.5). Catalysed by CDP-diacylglycerol---glycerol-3-phosphate 3-phosphatidyltransferase: pgsA (GOB94_11450).
CDP-diacylglycerol + Phosphatidylglycerol <=> Cardiolipin. Phosphatidylglycerol + CDP-diacylglycerol <=> Cardiolipin + CMP (R02030, EC 2.7.8.41). Catalysed by cardiolipin synthase (CMP-forming): GOB94_10130.
D-Glucose 6-phosphate <=> D-Glucose. ATP + D-Glucose <=> ADP + D-Glucose 6-phosphate (R00299, EC 2.7.1.2). Catalysed by glucokinase: glk.
D-Glucose 6-phosphate <=> D-Fructose 6-phosphate (R00771, EC 5.3.1.9). Catalysed by glucose-6-phosphate isomerase: GOB94_02700.
D-Glucose 6-phosphate <=> 1D-myo-Inositol 3-phosphate (R07324, EC 5.5.1.4). Catalysed by myo-inositol-1-phosphate synthase: GOB94_15635.
Lactosylceramide <=> Glucosylceramide. Lactosylceramide + H2O <=> Glucosylceramide + D-Galactose (R03355, EC 3.2.1.23). Catalysed by beta-galactosidase: GOB94_01970, GOB94_09490.
Cys-Gly <=> Glycine + L-Cysteine. Cys-Gly + H2O <=> L-Cysteine + Glycine (R00899, EC 3.4.11.1). Catalysed by leucyl aminopeptidase: GOB94_13195.
R-S-Cysteinylglycine <=> S-Substituted L-cysteine. R-S-Cysteinylglycine + H2O <=> S-Substituted L-cysteine + Glycine (R04951, EC 3.4.11.1). Catalysed by leucyl aminopeptidase: GOB94_13195.
Glutathione disulfide <=> Glutathione. Hydrogen peroxide + 2 Glutathione <=> Glutathione disulfide + 2 H2O (R00274, EC 1.11.1.9). Catalysed by glutathione peroxidase: GOB94_02020.
L-Fucono-1,5-lactone <=> L-Fuconate. L-Fucono-1,5-lactone + H2O <=> L-Fuconate (R10689, EC 3.1.1.120). Catalysed by L-fucono-1,5-lactonase: GOB94_13595.
4-Hydroxy-2-oxoglutarate <=> Glyoxylate. 4-Hydroxy-2-oxoglutarate <=> Pyruvate + Glyoxylate (R00470, EC 4.1.3.42). Catalysed by 2-dehydro-3-deoxyphosphogluconate aldolase / (4S)-4-hydroxy-2-oxoglutarate aldolase: eda.
ITP <=> IMP. ITP + H2O <=> IMP + Diphosphate (R00720, EC 3.6.1.66). Catalysed by XTP/dITP diphosphohydrolase: GOB94_02790; nucleoside triphosphate diphosphatase: mazG.
ITP <=> IDP. ATP + IDP <=> ADP + ITP (R00722, EC 2.7.4.6). Catalysed by nucleoside-diphosphate kinase: GOB94_13065.
Ethanol <=> Acetaldehyde. Ethanol + NADP+ <=> Acetaldehyde + NADPH + H+ (R00746, EC 1.1.1.2). Catalysed by alcohol/geraniol dehydrogenase (NADP+): GOB94_14790; alcohol dehydrogenase (NADP+): GOB94_08570, GOB94_11515.
Ethanol <=> Acetaldehyde. Ethanol + NAD+ <=> Acetaldehyde + NADH + H+ (R00754, EC 1.1.1.1). Catalysed by alcohol dehydrogenase, propanol-preferring: GOB94_10630, adhP.
D-Sorbitol <=> D-Fructose. D-Sorbitol + NAD+ <=> D-Fructose + NADH + H+ (R00875, EC 1.1.1.14). Catalysed by L-iditol 2-dehydrogenase: GOB94_00760, GOB94_16485.
Dolichyl phosphate D-mannose <=> GDP-mannose + Dolichyl phosphate. GDP-mannose + Dolichyl phosphate <=> GDP + Dolichyl phosphate D-mannose (R01009, EC 2.4.1.83). Catalysed by dolichol-phosphate mannosyltransferase: GOB94_02710, GOB94_15700.
D-Ribose <=> D-Ribose 5-phosphate. ATP + D-Ribose <=> ADP + D-Ribose 5-phosphate (R01051, EC 2.7.1.15). Catalysed by ribokinase: rbsK (GOB94_05165).
Acyl-[acyl-carrier protein] <=> trans-2,3-Dehydroacyl-[acyl-carrier protein]. Acyl-[acyl-carrier protein] + NADP+ <=> trans-2,3-Dehydroacyl-[acyl-carrier protein] + NADPH + H+ (R01404, EC 1.3.1.10). Catalysed by enoyl-[acyl-carrier protein] reductase I: GOB94_14955.
5-Methylcytosine <=> Thymine. 5-Methylcytosine + H2O <=> Thymine + Ammonia (R01411, EC 3.5.4.1). Catalysed by cytosine/creatinine deaminase: GOB94_08650.
1,4-beta-D-Xylan <=> D-Xylose. D-Xylose + 1,4-beta-D-Xylan <=> 1,4-beta-D-Xylan + H2O (R01433, EC 3.2.1.37). Catalysed by xylan 1,4-beta-xylosidase: GOB94_09590.
D-Xylose <=> D-Xylulose (R01432, EC 5.3.1.5). Catalysed by xylose isomerase: xylA.
D-Xylose <=> Xylitol. Xylitol + Oxygen <=> D-Xylose + Hydrogen peroxide (R07152, EC 1.1.3.41). Catalysed by alditol oxidase: GOB94_08210.
Cob(I)alamin <=> Cobamide coenzyme. ATP + Cob(I)alamin <=> Triphosphate + Cobamide coenzyme (R01492, EC 2.5.1.17). Catalysed by cob(I)alamin adenosyltransferase: GOB94_00275.
Pyridoxal <=> Pyridoxine. Pyridoxine + NADP+ <=> Pyridoxal + NADPH + H+ (R01708, EC 1.1.1.65). Catalysed by pyridoxine 4-dehydrogenase: GOB94_02995, GOB94_10510.
(R)-S-Lactoylglutathione <=> (R)-Lactate. (R)-S-Lactoylglutathione + H2O <=> Glutathione + (R)-Lactate (R01736, EC 3.1.2.6). Catalysed by hydroxyacylglutathione hydrolase: GOB94_01235, GOB94_03430.
O-Acetyl-L-homoserine <=> L-Homoserine. Acetyl-CoA + L-Homoserine <=> CoA + O-Acetyl-L-homoserine (R01776, EC 2.3.1.31). Catalysed by homoserine O-acetyltransferase/O-succinyltransferase: GOB94_16360.
Imidazole-4-acetaldehyde <=> Imidazole-4-acetate. Imidazole-4-acetaldehyde + NAD+ + H2O <=> Imidazole-4-acetate + NADH + H+ (R04065, EC 1.2.1.3). Catalysed by aldehyde dehydrogenase (NAD+): GOB94_15550.
Mannitol <=> D-Mannitol 1-phosphate. D-Mannitol 1-phosphate + H2O <=> Mannitol + Orthophosphate (R02167, EC 3.1.3.22). Catalysed by mannitol-1-/sugar-/sorbitol-6-phosphatase: GOB94_02500.
Nicotinamide-beta-riboside <=> Nicotinamide. Nicotinamide-beta-riboside + Orthophosphate <=> Nicotinamide + alpha-D-Ribose 1-phosphate (R02294, EC 2.4.2.1). Catalysed by purine-nucleoside phosphorylase: GOB94_03345.
Nicotinamide D-ribonucleotide <=> NAD+. NAD+ + H2O <=> AMP + Nicotinamide D-ribonucleotide (R00103, EC 3.6.1.9). Catalysed by nucleoside triphosphate diphosphatase: mazG.
Nicotinamide D-ribonucleotide <=> NAD+. ATP + Nicotinamide D-ribonucleotide <=> Diphosphate + NAD+ (R00137, EC 2.7.7.18). Catalysed by nicotinate-nucleotide adenylyltransferase: nadD.
L-Rhamnose <=> L-Rhamnulose (R02437, EC 5.3.1.14). Catalysed by L-rhamnose isomerase / sugar isomerase: GOB94_13635.
Deoxycytidine <=> Deoxyuridine. Deoxycytidine + H2O <=> Deoxyuridine + Ammonia (R02485, EC 3.5.4.5). Catalysed by cytidine deaminase: GOB94_03315.
Deoxyuridine <=> dUMP. ATP + Deoxyuridine <=> ADP + dUMP (R02099, EC 2.7.1.21). Catalysed by thymidine kinase: GOB94_11190.
Deoxyuridine <=> Uracil. Deoxyuridine + Orthophosphate <=> Uracil + 2-Deoxy-D-ribose 1-phosphate (R02484, EC 2.4.2.2, 2.4.2.1). Catalysed by pyrimidine-nucleoside phosphorylase: GOB94_03320; purine-nucleoside phosphorylase: GOB94_03345.
beta-D-Fructose 6-phosphate <=> alpha-D-Glucose 6-phosphate. alpha-D-Glucose 6-phosphate <=> beta-D-Fructose 6-phosphate (R02740, EC 5.3.1.9). Catalysed by glucose-6-phosphate isomerase: GOB94_02700.
2-Deoxy-D-ribose 5-phosphate <=> D-Glyceraldehyde 3-phosphate. 2-Deoxy-D-ribose 5-phosphate <=> D-Glyceraldehyde 3-phosphate + Acetaldehyde (R01066, EC 4.1.2.4). Catalysed by deoxyribose-phosphate aldolase: deoC (GOB94_15560).
2-Deoxy-D-ribose 5-phosphate <=> Deoxyribose. 2-Deoxy-D-ribose 5-phosphate + ADP <=> Deoxyribose + ATP (R02750, EC 2.7.1.15). Catalysed by ribokinase: rbsK.
3-Oxoacyl-[acyl-carrier protein] <=> (3R)-3-Hydroxyacyl-[acyl-carrier protein]. (3R)-3-Hydroxyacyl-[acyl-carrier protein] + NADP+ <=> 3-Oxoacyl-[acyl-carrier protein] + NADPH + H+ (R02767, EC 1.1.1.100). Catalysed by 3-oxoacyl-[acyl-carrier protein] reductase: GOB94_02265, GOB94_03255, GOB94_04045, GOB94_06990, GOB94_08130, fabG.
(3R)-3-Hydroxyacyl-[acyl-carrier protein] <=> trans-2,3-Dehydroacyl-[acyl-carrier protein]. (3R)-3-Hydroxyacyl-[acyl-carrier protein] <=> trans-2,3-Dehydroacyl-[acyl-carrier protein] + H2O (R10208, EC 4.2.1.59). Catalysed by 3-hydroxyacyl-[acyl-carrier-protein] dehydratase: fabZ.
UDP-N-acetylmuramoyl-L-alanine <=> UDP-N-acetylmuramoyl-L-alanyl-D-glutamate. ATP + UDP-N-acetylmuramoyl-L-alanine + D-Glutamate <=> ADP + Orthophosphate + UDP-N-acetylmuramoyl-L-alanyl-D-glutamate (R02783, EC 6.3.2.9). Catalysed by UDP-N-acetylmuramoylalanine--D-glutamate ligase: murD (GOB94_05015).
UDP-N-acetylmuramoyl-L-alanyl-gamma-D-glutamyl-L-lysine <=> UDPMurNAc(oyl-L-Ala-D-gamma-Glu-L-Lys-D-Ala-D-Ala). ATP + UDP-N-acetylmuramoyl-L-alanyl-gamma-D-glutamyl-L-lysine + D-Alanyl-D-alanine <=> ADP + Orthophosphate + UDPMurNAc(oyl-L-Ala-D-gamma-Glu-L-Lys-D-Ala-D-Ala) (R04573, EC 6.3.2.10). Catalysed by UDP-N-acetylmuramoyl-tripeptide--D-alanyl-D-alanine ligase: murF.
UDPMurNAc(oyl-L-Ala-D-gamma-Glu-L-Lys-D-Ala-D-Ala) <=> MurAc(oyl-L-Ala-D-gamma-Glu-L-Lys-D-Ala-D-Ala)-diphospho-undecaprenol. UDPMurNAc(oyl-L-Ala-D-gamma-Glu-L-Lys-D-Ala-D-Ala) + di-trans,poly-cis-Undecaprenyl phosphate <=> UMP + MurAc(oyl-L-Ala-D-gamma-Glu-L-Lys-D-Ala-D-Ala)-diphospho-undecaprenol (R05629, EC 2.7.8.13). Catalysed by phospho-N-acetylmuramoyl-pentapeptide-transferase: GOB94_05020.
XTP <=> Xanthosine 5'-phosphate. XTP + H2O <=> Xanthosine 5'-phosphate + Diphosphate (R02720, EC 3.6.1.66). Catalysed by XTP/dITP diphosphohydrolase: GOB94_02790.
Pantetheine <=> Pantetheine 4'-phosphate. ATP + Pantetheine <=> ADP + Pantetheine 4'-phosphate (R02971, EC 2.7.1.33). Catalysed by type III pantothenate kinase: GOB94_10410.
UDP-N-acetylmuramoyl-L-alanine <=> UDP-N-acetylmuramate. ATP + UDP-N-acetylmuramate + L-Alanine <=> ADP + Orthophosphate + UDP-N-acetylmuramoyl-L-alanine (R03193, EC 6.3.2.8). Catalysed by UDP-N-acetylmuramate--alanine ligase: GOB94_04990.
4-Trimethylammoniobutanal <=> 4-Trimethylammoniobutanoate. 4-Trimethylammoniobutanal + NAD+ + H2O <=> 4-Trimethylammoniobutanoate + NADH + H+ (R03283, EC 1.2.1.3). Catalysed by aldehyde dehydrogenase (NAD+): GOB94_15550.
2',3'-Cyclic AMP <=> 3'-AMP. 2',3'-Cyclic AMP + H2O <=> 3'-AMP (R03537, EC 3.1.4.16). Catalysed by 2',3'-cyclic-nucleotide 2'-phosphodiesterase: GOB94_01895.
2',3'-Cyclic UMP <=> 3'-UMP. 2',3'-Cyclic UMP + H2O <=> 3'-UMP (R03538, EC 3.1.4.16). Catalysed by 2',3'-cyclic-nucleotide 2'-phosphodiesterase: GOB94_01895.
Carbamate <=> Carbamoyl phosphate. ATP + Carbamate <=> ADP + Carbamoyl phosphate (R01395, EC 6.3.5.5). Catalysed by carbamoyl-phosphate synthase large subunit: carB; carbamoyl-phosphate synthase small subunit: carA.
2-Dehydro-3-deoxy-L-fuconate <=> L-Fuconate. L-Fuconate <=> 2-Dehydro-3-deoxy-L-fuconate + H2O (R03688, EC 4.2.1.68). Catalysed by L-fuconate dehydratase: GOB94_12410.
Phylloquinone <=> Phylloquinol. Phylloquinone + NADH + H+ <=> Phylloquinol + NAD+ (R03816, EC 1.6.5.2). Catalysed by NAD(P)H dehydrogenase (quinone): GOB94_08320.
Glutaminyl-tRNA <=> L-Glutamyl-tRNA(Gln). Glutaminyl-tRNA + L-Glutamate + Orthophosphate + ADP <=> L-Glutamyl-tRNA(Gln) + L-Glutamine + ATP + H2O (R03905, EC 6.3.5.7). Catalysed by aspartyl-tRNA(Asn)/glutamyl-tRNA(Gln) amidotransferase subunit A: gatA (GOB94_11300); aspartyl-tRNA(Asn)/glutamyl-tRNA(Gln) amidotransferase subunit B: gatB (GOB94_09810).
2',3'-Cyclic CMP <=> 3'-CMP. 2',3'-Cyclic CMP + H2O <=> 3'-CMP (R03929, EC 3.1.4.16). Catalysed by 2',3'-cyclic-nucleotide 2'-phosphodiesterase: GOB94_01895.
alpha-D-Galactosyl-(1->4)-beta-D-galactosyl-(1->4)-beta-D-glucosyl-(1<->1)-ceramide <=> Lactosylceramide. alpha-D-Galactosyl-(1->4)-beta-D-galactosyl-(1->4)-beta-D-glucosyl-(1<->1)-ceramide + H2O <=> D-Galactose + Lactosylceramide (R03618, EC 3.2.1.22). Catalysed by alpha-galactosidase: GOB94_05330, GOB94_09495, GOB94_11775.
O-1-Alk-1-enyl-2-acyl-sn-glycero-3-phosphoethanolamine <=> 1-Alkenyl-2-acylglycerol. O-1-Alk-1-enyl-2-acyl-sn-glycero-3-phosphoethanolamine + H2O <=> 1-Alkenyl-2-acylglycerol + Ethanolamine phosphate (R07381, EC 3.1.4.3). Catalysed by phospholipase C: GOB94_08115.
5-Hydroxyindoleacetaldehyde <=> 5-Hydroxyindoleacetate. 5-Hydroxyindoleacetaldehyde + NAD+ + H2O <=> 5-Hydroxyindoleacetate + H+ + NADH (R04903, EC 1.2.1.3). Catalysed by aldehyde dehydrogenase (NAD+): GOB94_15550.
L-Selenocystathionine <=> Selenohomocysteine. L-Selenocystathionine + H2O <=> Selenohomocysteine + Ammonia + Pyruvate (R04941, EC 4.4.1.13). Catalysed by cysteine-S-conjugate beta-lyase: GOB94_03580.
Selenohomocysteine <=> L-Selenomethionine. Selenohomocysteine + 5-Methyltetrahydropteroyltri-L-glutamate <=> L-Selenomethionine + Tetrahydropteroyltri-L-glutamate (R09365, EC 2.1.1.13). Catalysed by 5-methyltetrahydrofolate--homocysteine methyltransferase: metH; methionine synthase / methylenetetrahydrofolate reductase (NADH): GOB94_03100.
2',3'-Cyclic GMP <=> Guanosine 3'-phosphate. 2',3'-Cyclic GMP + H2O <=> Guanosine 3'-phosphate (R05135, EC 3.1.4.16). Catalysed by 2',3'-cyclic-nucleotide 2'-phosphodiesterase: GOB94_01895.
trans-3-Chloroacrylic acid <=> trans-3-Chloroallyl aldehyde. trans-3-Chloroallyl aldehyde + H2O <=> trans-3-Chloroacrylic acid + 2 H+ (R05237, EC 1.2.1.3). Catalysed by aldehyde dehydrogenase (NAD+): GOB94_15550.
trans-3-Chloroallyl aldehyde <=> trans-3-Chloro-2-propene-1-ol. trans-3-Chloro-2-propene-1-ol + NAD+ <=> trans-3-Chloroallyl aldehyde + NADH + H+ (R05233, EC 1.1.1.1). Catalysed by alcohol dehydrogenase, propanol-preferring: GOB94_10630, adhP.
cis-3-Chloroacrylic acid <=> cis-3-Chloroallyl aldehyde. cis-3-Chloroallyl aldehyde + H2O <=> cis-3-Chloroacrylic acid + 2 H+ (R05238, EC 1.2.1.3). Catalysed by aldehyde dehydrogenase (NAD+): GOB94_15550.
cis-3-Chloroallyl aldehyde <=> cis-3-Chloro-2-propene-1-ol. cis-3-Chloro-2-propene-1-ol + NAD+ <=> cis-3-Chloroallyl aldehyde + NADH + H+ (R05234, EC 1.1.1.1). Catalysed by alcohol dehydrogenase, propanol-preferring: GOB94_10630, adhP.
Chloroacetic acid <=> Chloroacetaldehyde. Chloroacetaldehyde + NAD+ + H2O <=> Chloroacetic acid + NADH + H+ (R05286, EC 1.2.1.3). Catalysed by aldehyde dehydrogenase (NAD+): GOB94_15550.
cis-2-Chloro-4-carboxymethylenebut-2-en-1,4-olide <=> 2-Chloromaleylacetate. cis-2-Chloro-4-carboxymethylenebut-2-en-1,4-olide + H2O <=> 2-Chloromaleylacetate (R05511, EC 3.1.1.45). Catalysed by carboxymethylenebutenolidase: GOB94_00465, GOB94_16470.
4-Chlorocatechol <=> 5-Chloro-2-hydroxymuconic semialdehyde. 4-Chlorocatechol + Oxygen <=> 5-Chloro-2-hydroxymuconic semialdehyde (R05406, EC 1.13.11.2). Catalysed by catechol 2,3-dioxygenase: GOB94_05080.
L-Allothreonine <=> Glycine. L-Allothreonine <=> Glycine + Acetaldehyde (R06171, EC 4.1.2.48). Catalysed by threonine aldolase: GOB94_03415, GOB94_12530.
4-Fluoromuconolactone <=> 2-Maleylacetate. 4-Fluoromuconolactone + H2O <=> 2-Maleylacetate + Hydrofluoric acid (R08121, EC 3.1.1.45). Catalysed by carboxymethylenebutenolidase: GOB94_00465, GOB94_16470.
Linamarin <=> Acetone cyanohydrin. Linamarin + H2O <=> Acetone cyanohydrin + beta-D-Glucose (R10040, EC 3.2.1.21). Catalysed by beta-glucosidase: GOB94_12475, GOB94_14640, GOB94_16375; beta-glucosidase: GOB94_02850, GOB94_06465.
(S)-2-Aminobutanoate <=> 2-Oxobutanoate. (S)-2-Aminobutanoate + 2-Oxoglutarate <=> 2-Oxobutanoate + L-Glutamate (R10991, EC 2.6.1.42). Catalysed by branched-chain amino acid aminotransferase: GOB94_11120.
Acyl-[acyl-carrier protein] <=> Acyl phosphate. Acyl-[acyl-carrier protein] + Orthophosphate <=> Acyl phosphate + Acyl-carrier protein (R12240, EC 2.3.1.274). Catalysed by phosphate acyltransferase: plsX (GOB94_12015).
Daidzin <=> Daidzein. Daidzin + H2O <=> Daidzein + beta-D-Glucose (R13051, EC 3.2.1.21). Catalysed by beta-glucosidase: GOB94_12475, GOB94_14640, GOB94_16375; beta-glucosidase: GOB94_02850, GOB94_06465.
Acyl-[acyl-carrier protein] + Malonyl-[acyl-carrier protein] <=> 3-Oxoacyl-[acyl-carrier protein] + CO2 + Acyl-carrier protein (R02768, EC 2.3.1.179). Catalysed by 3-oxoacyl-[acyl-carrier-protein] synthase II: fabF.

Other genes on the map
GOB94_04245: F0F1 ATP synthase subunit alpha [K02111; EC 7.1.2.2, 7.2.2.1]
atpD (GOB94_04235): F0F1 ATP synthase subunit beta [K02112; EC 7.1.2.2, 7.2.2.1]
atpC (GOB94_04230): F-type H+-transporting ATPase subunit epsilon [K02114]
GOB94_00775: cytochrome c oxidase subunit I [K02274; EC 7.1.1.9]
GOB94_04535: cytochrome c oxidase subunit I [K02274; EC 7.1.1.9]
ctaD (GOB94_07835): cytochrome c oxidase subunit I [K02274; EC 7.1.1.9]
coxB (GOB94_07840): cytochrome c oxidase subunit II [K02275; EC 7.1.1.9]
GOB94_07830: cytochrome c oxidase subunit 3 family protein [K02276; EC 7.1.1.9]
GOB94_11110: NAD(P)-binding protein [K03885; EC 1.6.5.9]
mrdA (GOB94_12725): penicillin-binding protein 2 [K05515; EC 3.4.16.4]

This pathway is Metabolic pathways - Granulicella sp. 5B5.
KEGG pathway grb01100

Modules complete in this genome
Valine/isoleucine biosynthesis, pyruvate => valine / 2-oxobutanoate => isoleucine (M00019)
Ornithine biosynthesis, glutamate => ornithine (M00028)
Adenine ribonucleotide biosynthesis, IMP => ADP,ATP (M00049)
Guanine ribonucleotide biosynthesis, IMP => GDP,GTP (M00050)
Pyrimidine ribonucleotide biosynthesis, UMP => UDP/UTP,CDP/CTP (M00052)
Deoxyribonucleotide biosynthesis, ADP/GDP/CDP/UDP => dATP/dGTP/dCTP/dUTP (M00053)
CMP-KDO biosynthesis, ribulose-5P => CMP-KDO (M00063)
ADP-LDmanHep biosynthesis, sedoheptulose-7P => ADP-LDmanHep (M00064)
NADH:quinone oxidoreductase, prokaryotes (M00144)
Citrate cycle, first carbon oxidation, oxaloacetate => 2-oxoglutarate (M00010)
Glycolysis, core module involving three-carbon compounds (M00002)
Gluconeogenesis, oxaloacetate => fructose-6P (M00003)
Pentose phosphate pathway (Pentose phosphate cycle) (M00004)
PRPP biosynthesis, ribose-5P => PRPP (M00005)
Pentose phosphate pathway, oxidative phase, glucose-6P => ribulose-5P (M00006)
NAD biosynthesis, aspartate => quinolinate => NAD (M00115)
Pentose phosphate pathway, non-oxidative phase, fructose-6P => ribose-5P (M00007)
Proline biosynthesis, glutamate => proline (M00015)
Cytochrome c oxidase, prokaryotes (M00155)
UDP-Glc biosynthesis, Glc => UDP-Glc (M00549)
Glycine cleavage system (M00621)
Galactose degradation, Leloir pathway, galactose => alpha-D-glucose-1P (M00632)
UDP-Gal biosynthesis, Gal => UDP-Gal (M00554)
Isoleucine biosynthesis, threonine => 2-oxobutanoate => isoleucine (M00570)
Leucine biosynthesis, 2-oxoisovalerate => 2-oxoisocaproate (M00432)
Fatty acid biosynthesis, initiation (M00082)
Fatty acid biosynthesis, elongation (M00083)
Pyruvate oxidation, pyruvate => acetyl-CoA (M00307)
Arginine biosynthesis, ornithine => arginine (M00844)
dTDP-L-Rha biosynthesis, Glc-1P => dTDP-L-Rha (M00793)
Lipoic acid biosynthesis, plants and bacteria, octanoyl-ACP => dihydrolipoyl-E2/H (M00881)
UDP-GlcNAc biosynthesis, prokaryotes, Fru-6P => UDP-GlcNAc (M00909)
Pyridoxal phosphate biosynthesis, R5P + glyceraldehyde-3P + glutamine => pyridoxal-P (M00916)
UDP-MurNAc biosynthesis, Fru-6P => UDP-MurNAc (M00995)
Ornithine-ammonia cycle (M00978)

Related pathways
Glycolysis / Gluconeogenesis; Citrate cycle (TCA cycle); Pentose phosphate pathway; Pentose and glucuronate interconversions; Fructose and mannose metabolism; Galactose metabolism; Ascorbate and aldarate metabolism; Fatty acid biosynthesis; Fatty acid degradation; Ubiquinone and other terpenoid-quinone biosynthesis; Oxidative phosphorylation; Arginine biosynthesis; Purine metabolism; Pyrimidine metabolism; Alanine, aspartate and glutamate metabolism; Glycine, serine and threonine metabolism; Monobactam biosynthesis; Cysteine and methionine metabolism; Valine, leucine and isoleucine degradation; Valine, leucine and isoleucine biosynthesis; Lysine biosynthesis; Lysine degradation; Arginine and proline metabolism; Carbapenem biosynthesis; Histidine metabolism; Tyrosine metabolism; Phenylalanine metabolism; Chlorocyclohexane and chlorobenzene degradation; Benzoate degradation; Fluorobenzoate degradation; Tryptophan metabolism; Phenylalanine, tyrosine and tryptophan biosynthesis; Novobiocin biosynthesis; Phenazine biosynthesis; beta-Alanine metabolism; Taurine and hypotaurine metabolism; Selenocompound metabolism; Cyanoamino acid metabolism; D-Amino acid metabolism; Glutathione metabolism; Starch and sucrose metabolism; Other glycan degradation; Amino sugar and nucleotide sugar metabolism; Streptomycin biosynthesis; Polyketide sugar unit biosynthesis; Acarbose and validamycin biosynthesis; Lipopolysaccharide biosynthesis; O-Antigen nucleotide sugar biosynthesis; Exopolysaccharide biosynthesis; Peptidoglycan biosynthesis; Teichoic acid biosynthesis; Glycerolipid metabolism; Inositol phosphate metabolism; Glycerophospholipid metabolism; Sphingolipid metabolism; Pyruvate metabolism; Xylene degradation; Toluene degradation; Chloroalkane and chloroalkene degradation; Naphthalene degradation; Aminobenzoate degradation; Glyoxylate and dicarboxylate metabolism; Nitrotoluene degradation; Propanoate metabolism; Butanoate metabolism; C5-Branched dibasic acid metabolism; One carbon pool by folate; Methane metabolism; Carbon fixation by Calvin cycle; Other carbon fixation pathways; Thiamine metabolism; Riboflavin metabolism; Vitamin B6 metabolism; Nicotinate and nicotinamide metabolism; Pantothenate and CoA biosynthesis; Biotin metabolism; Lipoic acid metabolism; Folate biosynthesis; Atrazine degradation; Porphyrin metabolism; Terpenoid backbone biosynthesis; Pinene, camphor and geraniol degradation; Sesquiterpenoid and triterpenoid biosynthesis; Nitrogen metabolism; Sulfur metabolism; Degradation of flavonoids; Biosynthesis of various plant secondary metabolites
